Pentose phosphate pathway in an organism or community that the file does not name
Subsystem of SRR9205936.asm1 (Gibbons-Lab/2021_microbiome_course_data), a genome-scale metabolic model of an organism or community that the file does not name. It holds 15 reactions and 19 genes.
The model file names no subsystems; reactions are grouped by the subsystem or pathway that their identifiers have in BiGG, VMH, KEGG or MetaCyc, so a group may be only a fragment of its pathway.

reaction | equation | compartment | EC | gene rule | PMID
Glucose 6-phosphate dehydrogenase | D-Glucose 6-phosphate + Nicotinamide adenine dinucleotide phosphate ⇌ 6-phospho-D-glucono-1,5-lactone + H+ + Nicotinamide adenine dinucleotide phosphate - reduced | cytosol | 1.1.1.363, 1.1.1.49 | k141_27_27 | -
6-phosphogluconolactonase | 6-phospho-D-glucono-1,5-lactone + H2O → 6-Phospho-D-gluconate + H+ | cytosol | 3.1.1.31 | k141_27_27 or k141_27_28 or k141_32_240 or k141_32_28 | -
6-phosphogluconate dehydratase | 6-Phospho-D-gluconate → 2-Dehydro-3-deoxy-D-gluconate 6-phosphate + H2O | cytosol | 4.2.1.12 | k141_66_57 | -
2-dehydro-3-deoxy-phosphogluconate aldolase | 2-Dehydro-3-deoxy-D-gluconate 6-phosphate → Glyceraldehyde 3-phosphate + Pyruvate | cytosol | 4.1.2.14, 4.1.2.55 | k141_15_56 | -
Transaldolase | Glyceraldehyde 3-phosphate + Sedoheptulose 7-phosphate ⇌ D-Erythrose 4-phosphate + D-Fructose 6-phosphate | cytosol | 2.2.1.2 | k141_36_128 | -
Sedoheptulose 1,7-bisphosphate D-glyceraldehyde-3-phosphate-lyase | Sedoheptulose 1,7-bisphosphate ⇌ Dihydroxyacetone phosphate + D-Erythrose 4-phosphate | cytosol | 4.1.2.13 | k141_53_51 | -
Transketolase | D-Erythrose 4-phosphate + D-Xylulose 5-phosphate ⇌ D-Fructose 6-phosphate + Glyceraldehyde 3-phosphate | cytosol | 2.2.1.1 | k141_32_189 or k141_32_190 or k141_72_421 or (k141_32_189 and k141_32_190) | -
Transketolase | Alpha-D-Ribose 5-phosphate + D-Xylulose 5-phosphate ⇌ Glyceraldehyde 3-phosphate + Sedoheptulose 7-phosphate | cytosol | 2.2.1.1 | k141_32_189 or k141_32_190 or k141_72_421 or (k141_32_189 and k141_32_190) | -
Phosphofructokinase (s7p) | ATP + Sedoheptulose 7-phosphate → ADP + H+ + Sedoheptulose 1,7-bisphosphate | cytosol | 2.7.1.11 | k141_39_95 or k141_66_69 | -
Sedoheptulose-bisphosphatase | H2O + Sedoheptulose 1,7-bisphosphate → Phosphate + Sedoheptulose 7-phosphate | cytosol | 3.1.3.11, 3.1.3.37 | k141_15_6 | -
Phosphogluconate dehydrogenase | 6-Phospho-D-gluconate + Nicotinamide adenine dinucleotide phosphate → CO2 + Nicotinamide adenine dinucleotide phosphate - reduced + D-Ribulose 5-phosphate | cytosol | 1.1.1.351, 1.1.1.44 | k141_27_26 | -
Ribulose 5-phosphate 3-epimerase | D-Ribulose 5-phosphate ⇌ D-Xylulose 5-phosphate | cytosol | 5.1.3.1 | k141_70_33 | -
Ribose-5-phosphate isomerase | Alpha-D-Ribose 5-phosphate ⇌ D-Ribulose 5-phosphate | cytosol | 5.3.1.6 | k141_66_132 or k141_72_420 | -
Glucose 6 phosphate isomerase | D-Glucose 6-phosphate ⇌ Beta D glucose 6 phosphate | cytosol | 5.1.3.15, 5.3.1.9 | k141_66_32 | -
Beta-D-Glucose-6-phosphate NADP+ 1-oxoreductase | Beta D glucose 6 phosphate + Nicotinamide adenine dinucleotide phosphate → 6-phospho-D-glucono-1,5-lactone + H+ + Nicotinamide adenine dinucleotide phosphate - reduced | cytosol | 1.1.1.363, 1.1.1.49 | k141_27_27 | -